One subsystem of AGORA2 Staphylococcus aureus subsp aureus CIG1057, a genome-scale metabolic model of Staphylococcus aureus subsp aureus CIG1057, version 2.01: 9 reactions and 8 genes.

- Acetyl-CoA + Butanoyl-CoA <-> 3-Oxohexanoyl-CoA + CoA in the cytosol. acetyl-CoA C-acyltransferase (butanoyl-CoA) (r) (EC 2.3.1.16), encoded by (SACIG1057_RS08200 or SACIG1057_RS08805 or SACIG1057_RS09875) or (SACIG1057_RS08805 or SACIG1057_RS09875).
- Acetyl-CoA + Hexanoyl-CoA (n-C6:0CoA) <-> 3-Oxooctanoyl-CoA + CoA in the cytosol. acetyl-CoA C-acyltransferase (hexanoyl-CoA) (r) (EC 2.3.1.16), encoded by SACIG1057_RS08200 or SACIG1057_RS08805 or SACIG1057_RS09875.
- Acetyl-CoA + Octanoyl-CoA (n-C8:0CoA) <-> 3-Oxodecanoyl-CoA + CoA in the cytosol. acetyl-CoA C-acyltransferase (octanoyl-CoA) (r) (EC 2.3.1.16), encoded by SACIG1057_RS08200 or SACIG1057_RS08805 or SACIG1057_RS09875.
- Acetyl-CoA + Decanoyl-CoA (n-C10:0CoA) <-> 3-Oxododecanoyl-CoA + CoA in the cytosol. acetyl-CoA C-acyltransferase (decanoyl-CoA) (r) (EC 2.3.1.16), encoded by SACIG1057_RS09875 or SACIG1057_RS08805 or SACIG1057_RS08200.
- Acetyl-CoA + Dodecanoyl-CoA (n-C12:0CoA) <-> 3-Oxotetradecanoyl-CoA + CoA in the cytosol. acetyl-CoA C-acyltransferase (dodecanoyl-CoA) (r) (EC 2.3.1.16), encoded by SACIG1057_RS08805 or SACIG1057_RS08200 or SACIG1057_RS09875.
- Acetyl-CoA + Tetradecanoyl-CoA (n-C14:0CoA) <-> 3-oxopalmitoyl-CoA(4-) + CoA in the cytosol. acetyl-CoA C-acyltransferase (tetradecanoyl-CoA) (r) (EC 2.3.1.16), encoded by SACIG1057_RS08805 or SACIG1057_RS08200 or SACIG1057_RS09875.
- Acetyl-CoA + ATP + Bicarbonate -> ADP + H+ + Malonyl-CoA + phosphate in the cytosol. Acetyl Coenzyme A Carboxylase (EC 6.4.1.2), encoded by SACIG1057_RS16505 or SACIG1057_RS16510.
- acyl carrier protein + Malonyl-CoA <-> CoA + Malonyl-[acyl-carrier protein] in the cytosol. Malonyl Coenzyme A-Acp Transacylase (EC 2.3.1.85), encoded by SACIG1057_RS14360.
- acyl carrier protein + Acetyl-CoA <-> Acetyl-ACP + CoA in the cytosol. Acetyl Coenzyme A Acp Transacylase (EC 2.3.1.38), encoded by SACIG1057_RS11840 and SACIG1057_RS11835.

Genes: SACIG1057_RS08200, SACIG1057_RS08805, SACIG1057_RS09875, SACIG1057_RS16505, SACIG1057_RS16510, SACIG1057_RS11840, SACIG1057_RS11835, SACIG1057_RS14360

Subsystem: Fatty acid oxidation